NausubeliERTm2 (maureencarey/paradigm): Phosphoglycerolipid metabolism
Organism: an organism or community that the file does not name
3 reactions.
The model file names no subsystems; reactions are grouped by the subsystem or pathway that their identifiers have in BiGG, VMH, KEGG or MetaCyc, so a group may be only a fragment of its pathway.

- 1-octadec-9-enoyl-sn-glycerol 3-phosphate + Cis-hexadec-9-enoyl-[acyl-carrier protein] (n-C16:1) => Acyl carrier protein + 1-(9Z)-octadecenoyl,2-(9Z)-hexadecenoyl-sn-glycerol 3-phosphate in the cytosol. 1-9-Octadecenoyl-sn-glycerol-3-phosphate O-acyltransferase (16:1(9Z)) (ACP Substrate), no gene assigned.
- 1-octadec-9-enoyl-sn-glycerol 3-phosphate + Palmitoyl-ACP (n-C16:0ACP) => Acyl carrier protein + 1-(9Z)-octadecenoyl,2-hexadecanoyl-sn-glycerol 3-phosphate in the cytosol. 1-9-Octadecenoyl-sn-glycerol-3-phosphate O-acyltransferase (16:0) (ACP Substrate), no gene assigned.
- CTP + H+ + 1-(9Z)-octadecenoyl,2-hexadecanoyl-sn-glycerol 3-phosphate => CDP-1-(11Z)-octadecenoyl,2-hexadecanoyl-sn-glycerol + Diphosphate in the cytosol. CDP-diacylglycerol synthase (18:1(9Z)/16:0), no gene assigned.